Squalene and cholesterol synthesis in Streptococcus pneumoniae GA47283
Subsystem of AGORA2 Streptococcus pneumoniae GA47283, a genome-scale metabolic model of Streptococcus pneumoniae GA47283, version 2.01. It holds 4 reactions and 3 genes.

reaction | equation | compartment | EC | gene rule | PMID
Hydroxymethylglutaryl CoA synthase | CoA + H+ + Hydroxymethylglutaryl-CoA ⇌ Acetoacetyl-CoA + Acetyl-CoA + H2O | cytosol | 2.3.3.10 | SPAR91_RS11580 | -
Isopentenyl-Diphosphate D-Isomerase | Isopentenyl diphosphate ⇌ Dimethylallyl diphosphate | cytosol | 5.3.3.2 | - | -
Mevalonate Kinase (ATP) Cytosol | ATP + (R)-mevalonate → (R)-5-phosphonatomevalonate(3-) + ADP + H+ | cytosol | - | SPAR91_RS0102645 | -
Phosphomevalonate Kinase, Cytosol | (R)-5-phosphonatomevalonate(3-) + ATP → (R)-5-Diphosphomevalonate + ADP | cytosol | - | SPAR91_RS05740 | -

Genes: SPAR91_RS11580, SPAR91_RS0102645, SPAR91_RS05740